A KEGG organism pathway
Organism: Komagataeibacter medellinensis (Prokaryotes > Bacteria > Alphaproteobacteria > Komagataeibacter) (part 4 of 6)
Derived from the reference map by orthology, which does not show that the pathway is active here.

## Reaction sequence 55 (genes listed for only part of it)
3) 4-Hydroxy-3-polyprenylbenzoate <=> 2-Polyprenylphenol. Reaction R04985. No gene is listed for this step.
4) 2-Polyprenylphenol <=> 2-Polyprenyl-6-hydroxyphenol. Reaction R08768. No gene is listed for this step.
5) 2-Polyprenyl-6-hydroxyphenol <=> 2-Polyprenyl-6-methoxyphenol. 2-Polyprenyl-6-hydroxyphenol + S-Adenosyl-L-methionine <=> 2-Polyprenyl-6-methoxyphenol + S-Adenosyl-L-homocysteine (R08769, EC 2.1.1.222). Catalysed by 2-polyprenyl-6-hydroxyphenyl methylase / 3-demethylubiquinone-9 3-methyltransferase: GLX_05730.
6) 2-Polyprenyl-6-methoxyphenol <=> 2-Methoxy-6-all-trans-polyprenyl-1,4-benzoquinol. 2-Polyprenyl-6-methoxyphenol + Oxygen <=> 2-Methoxy-6-all-trans-polyprenyl-1,4-benzoquinol + H2O (R12658, EC 1.14.13.-). Catalysed by 2-octaprenyl-6-methoxyphenol hydroxylase: GLX_24210.
7) 2-Methoxy-6-all-trans-polyprenyl-1,4-benzoquinol <=> 5-Methoxy-2-methyl-3-(all-trans-polyprenyl)benzene-1,4-diol. S-Adenosyl-L-methionine + 2-Methoxy-6-all-trans-polyprenyl-1,4-benzoquinol <=> S-Adenosyl-L-homocysteine + 5-Methoxy-2-methyl-3-(all-trans-polyprenyl)benzene-1,4-diol (R09737, EC 2.1.1.201). Catalysed by demethylmenaquinone methyltransferase / 2-methoxy-6-polyprenyl-1,4-benzoquinol methylase: GLX_28090.
8) 5-Methoxy-2-methyl-3-(all-trans-polyprenyl)benzene-1,4-diol <=> 3-Demethylubiquinol. Reaction R12067. No gene is listed for this step.
9) 3-Demethylubiquinol <=> Ubiquinol. S-Adenosyl-L-methionine + 3-Demethylubiquinol <=> S-Adenosyl-L-homocysteine + Ubiquinol (R12657, EC 2.1.1.64). Catalysed by 2-polyprenyl-6-hydroxyphenyl methylase / 3-demethylubiquinone-9 3-methyltransferase: GLX_05730.

## Reaction sequence 56 (genes listed for only part of it)
1) D-Erythrose 4-phosphate <=> 4-Phospho-D-erythronate. Reaction R01825. No gene is listed for this step.
2) 4-Phospho-D-erythronate <=> 2-Oxo-3-hydroxy-4-phosphobutanoate. Reaction R04210. No gene is listed for this step.
3) 2-Oxo-3-hydroxy-4-phosphobutanoate <=> O-Phospho-4-hydroxy-L-threonine. O-Phospho-4-hydroxy-L-threonine + 2-Oxoglutarate <=> 2-Oxo-3-hydroxy-4-phosphobutanoate + L-Glutamate (R05085, EC 2.6.1.52). Catalysed by phosphoserine aminotransferase: GLX_24980.
4) O-Phospho-4-hydroxy-L-threonine <=> 2-Amino-3-oxo-4-phosphonooxybutyrate. O-Phospho-4-hydroxy-L-threonine + NAD+ <=> 2-Amino-3-oxo-4-phosphonooxybutyrate + NADH + H+ (R05681, EC 1.1.1.262). Catalysed by 4-hydroxythreonine-4-phosphate dehydrogenase: pdxA (GLX_19150).
5) 2-Amino-3-oxo-4-phosphonooxybutyrate <=> 3-Amino-2-oxopropyl phosphate. 2-Amino-3-oxo-4-phosphonooxybutyrate <=> 3-Amino-2-oxopropyl phosphate + CO2 (R07406, EC 1.1.1.262). Catalysed by 4-hydroxythreonine-4-phosphate dehydrogenase: pdxA.
6) 3-Amino-2-oxopropyl phosphate <=> Pyridoxine phosphate. 3-Amino-2-oxopropyl phosphate + 1-Deoxy-D-xylulose 5-phosphate <=> Pyridoxine phosphate + Orthophosphate + 2 H2O (R05838, EC 2.6.99.2). Catalysed by pyridoxine 5-phosphate synthase: pdxJ (GLX_19140).
7) Pyridoxine phosphate <=> Pyridoxal phosphate. Pyridoxine phosphate + Oxygen <=> Hydrogen peroxide + Pyridoxal phosphate (R00278, EC 1.4.3.5). Catalysed by pyridoxamine 5'-phosphate oxidase: GLX_06180.

## Reaction sequence 57 (genes listed for only part of it)
1) Xanthine <=> Urate. Xanthine + NAD+ + H2O <=> Urate + NADH + H+ (R02103, EC 1.17.1.4). Catalysed by xanthine dehydrogenase small subunit: GLX_26890; xanthine dehydrogenase large subunit: GLX_26900.
2) Urate <=> 5-Hydroxyisourate. Urate + NADH + H+ + Oxygen <=> 5-Hydroxyisourate + NAD+ + H2O (R09514, EC 1.14.13.113). Catalysed by FAD-dependent urate hydroxylase: GLX_26930.
3) 5-Hydroxyisourate <=> 5-Hydroxy-2-oxo-4-ureido-2,5-dihydro-1H-imidazole-5-carboxylate. 5-Hydroxyisourate + H2O <=> 5-Hydroxy-2-oxo-4-ureido-2,5-dihydro-1H-imidazole-5-carboxylate (R06601, EC 3.5.2.17). Catalysed by 5-hydroxyisourate hydrolase: GLX_27010.
4) 5-Hydroxy-2-oxo-4-ureido-2,5-dihydro-1H-imidazole-5-carboxylate <=> (S)-Allantoin. 5-Hydroxy-2-oxo-4-ureido-2,5-dihydro-1H-imidazole-5-carboxylate <=> (S)-Allantoin + CO2 (R06604, EC 4.1.1.97). Catalysed by 2-oxo-4-hydroxy-4-carboxy-5-ureidoimidazoline decarboxylase: GLX_27000.
5) (S)-Allantoin <=> Allantoate. (S)-Allantoin + H2O <=> Allantoate (R02425, EC 3.5.2.5). Catalysed by allantoinase: GLX_26990.
6) Allantoate <=> Urea. Reaction R02422. No gene is listed for this step.

## Reaction sequence 58 (genes listed for only part of it)
1) D-Glucose 1-phosphate <=> ADP-glucose. Reaction R00948. No gene is listed for this step.
2) ADP-glucose <=> Amylose. ADP-glucose + Amylose <=> ADP + Amylose (R02421, EC 2.4.1.21). Catalysed by starch synthase: GLX_01460.
3) Amylose <=> Starch (R02110, EC 2.4.1.18). Catalysed by 1,4-alpha-glucan branching enzyme: GLX_01470.
4) Starch <=> Maltodextrin. Starch + n H2O <=> (n+1) Maltodextrin (R11261, EC 3.2.1.68). Catalysed by isoamylase: glgX (GLX_01480), GLX_03760.
5) Maltodextrin <=> 1-alpha-D-[(1->4)-alpha-D-Glucosyl](n-1)-alpha-D-glucopyranoside (R01824, EC 5.4.99.15). Catalysed by (1->4)-alpha-D-glucan 1-alpha-D-glucosylmutase: GLX_01510.
6) 1-alpha-D-[(1->4)-alpha-D-Glucosyl](n-1)-alpha-D-glucopyranoside <=> alpha,alpha-Trehalose. 1-alpha-D-[(1->4)-alpha-D-Glucosyl](n-1)-alpha-D-glucopyranoside + H2O <=> alpha,alpha-Trehalose + Maltodextrin (R11256, EC 3.2.1.141). Catalysed by maltooligosyltrehalose trehalohydrolase: GLX_01490.

## Reaction sequence 59
1) Sulfate <=> Adenylyl sulfate. ATP + Sulfate <=> Diphosphate + Adenylyl sulfate (R00529, EC 2.7.7.4). Catalysed by bifunctional enzyme CysN/CysC: GLX_06220; sulfate adenylyltransferase subunit 2: GLX_06210.
2) Adenylyl sulfate <=> 3'-Phosphoadenylyl sulfate. ATP + Adenylyl sulfate <=> ADP + 3'-Phosphoadenylyl sulfate (R00509, EC 2.7.1.25). Catalysed by bifunctional enzyme CysN/CysC: GLX_06220.
3) 3'-Phosphoadenylyl sulfate <=> Sulfite. Thioredoxin + 3'-Phosphoadenylyl sulfate <=> Thioredoxin disulfide + Sulfite + Adenosine 3',5'-bisphosphate (R02021, EC 1.8.4.8). Catalysed by phosphoadenosine phosphosulfate reductase: GLX_06200.
4) Sulfite <=> Hydrogen sulfide. Hydrogen sulfide + 3 NADP+ + 3 H2O <=> Sulfite + 3 NADPH + 3 H+ (R00858, EC 1.8.1.2). Catalysed by sulfite reductase (NADPH) hemoprotein beta-component: GLX_06240.

## Reaction sequence 60 (genes listed for only part of it)
1) GTP <=> (8S)-3',8-Cyclo-7,8-dihydroguanosine 5'-triphosphate. Reaction R09394. No gene is listed for this step.
2) (8S)-3',8-Cyclo-7,8-dihydroguanosine 5'-triphosphate <=> Precursor Z. (8S)-3',8-Cyclo-7,8-dihydroguanosine 5'-triphosphate + H2O <=> Precursor Z + Diphosphate (R11372, EC 4.6.1.17). Catalysed by cyclic pyranopterin monophosphate synthase: GLX_07570.
3) Precursor Z <=> Molybdopterin. Precursor Z + 2 Thiocarboxy-[sulfur-carrier protein] <=> Molybdopterin + 2 Sulfur-carrier protein (R09395, EC 2.8.1.12). Catalysed by molybdopterin synthase catalytic subunit: GLX_01350, GLX_06920.
4) Molybdopterin <=> Adenylated molybdopterin. ATP + Molybdopterin <=> Diphosphate + Adenylated molybdopterin (R09726, EC 2.7.7.75). Catalysed by molybdopterin adenylyltransferase: GLX_13630.
5) Adenylated molybdopterin <=> Molybdoenzyme molybdenum cofactor. Adenylated molybdopterin + Molybdate <=> Molybdoenzyme molybdenum cofactor + AMP + H2O (R09735, EC 2.10.1.1). Catalysed by molybdopterin molybdotransferase: GLX_05890.

## Reaction sequence 61 (genes listed for only part of it)
1) AMP <=> IMP. Reaction R00181. No gene is listed for this step.
2) IMP <=> Inosine. Reaction R01126. No gene is listed for this step.
3) From the substrate of step 1: AMP <=> Adenosine. Reaction R00183. No gene is listed for this step.
4) Adenosine <=> Inosine. Adenosine + H2O <=> Inosine + Ammonia (R01560, EC 3.5.4.4). Catalysed by purine-nucleoside/S-methyl-5'-thioadenosine phosphorylase / adenosine deaminase: GLX_22090.
5) Inosine <=> Hypoxanthine. Inosine + Orthophosphate <=> Hypoxanthine + alpha-D-Ribose 1-phosphate (R01863, EC 2.4.2.1). Catalysed by purine-nucleoside/S-methyl-5'-thioadenosine phosphorylase / adenosine deaminase: GLX_22090.
6) Hypoxanthine <=> Xanthine. Hypoxanthine + NAD+ + H2O <=> Xanthine + NADH + H+ (R01768, EC 1.17.1.4). Catalysed by xanthine dehydrogenase small subunit: GLX_26890; xanthine dehydrogenase large subunit: GLX_26900.
7) Xanthine <=> Urate. Reaction R02103 (GLX_26890, GLX_26900), as in step 1 of reaction sequence 57.

## Reaction sequence 62
1) Chorismate <=> Prephenate (R01715, EC 5.4.99.5). Catalysed by chorismate mutase: GLX_06820.
2) Prephenate <=> Phenylpyruvate. Prephenate <=> Phenylpyruvate + H2O + CO2 (R01373, EC 4.2.1.51). Catalysed by prephenate dehydratase: GLX_05460.
3) Phenylpyruvate <=> L-Phenylalanine. L-Phenylalanine + 2-Oxoglutarate <=> Phenylpyruvate + L-Glutamate (R00694, EC 2.6.1.1, 2.6.1.9). Catalysed by aspartate aminotransferase: GLX_09460, GLX_09470; histidinol-phosphate aminotransferase: GLX_20670.

## Reaction sequence 63 (genes listed for only part of it)
1) D-Ribulose 5-phosphate <=> D-Arabinose 5-phosphate. D-Arabinose 5-phosphate <=> D-Ribulose 5-phosphate (R01530, EC 5.3.1.13). Catalysed by arabinose-5-phosphate isomerase: gutQ (GLX_26080).
2) D-Arabinose 5-phosphate <=> 3-Deoxy-D-manno-octulosonate 8-phosphate. 3-Deoxy-D-manno-octulosonate 8-phosphate + Orthophosphate <=> Phosphoenolpyruvate + D-Arabinose 5-phosphate + H2O (R03254, EC 2.5.1.55). Catalysed by 2-dehydro-3-deoxyphosphooctonate aldolase (KDO 8-P synthase): GLX_07660.
3) 3-Deoxy-D-manno-octulosonate 8-phosphate <=> 3-Deoxy-D-manno-octulosonate. Reaction R03350. No gene is listed for this step.
4) 3-Deoxy-D-manno-octulosonate <=> CMP-3-deoxy-D-manno-octulosonate. CTP + 3-Deoxy-D-manno-octulosonate <=> Diphosphate + CMP-3-deoxy-D-manno-octulosonate (R03351, EC 2.7.7.38). Catalysed by 3-deoxy-manno-octulosonate cytidylyltransferase (CMP-KDO synthetase): GLX_05450.

## Reaction sequence 64 (genes listed for only part of it)
1) Sedoheptulose 7-phosphate <=> D-glycero-beta-D-manno-Heptose 7-phosphate. Reaction R05645. No gene is listed for this step.
2) D-glycero-beta-D-manno-Heptose 7-phosphate <=> D-glycero-beta-D-manno-Heptose 1,7-bisphosphate. ATP + D-glycero-beta-D-manno-Heptose 7-phosphate <=> ADP + D-glycero-beta-D-manno-Heptose 1,7-bisphosphate (R05646, EC 2.7.1.167). Catalysed by D-beta-D-heptose 7-phosphate kinase / D-beta-D-heptose 1-phosphate adenosyltransferase: GLX_18250.
3) D-glycero-beta-D-manno-Heptose 1,7-bisphosphate <=> D-glycero-beta-D-manno-Heptose 1-phosphate. Reaction R05647. No gene is listed for this step.
4) D-glycero-beta-D-manno-Heptose 1-phosphate <=> ADP-D-glycero-beta-D-manno-heptose. ATP + D-glycero-beta-D-manno-Heptose 1-phosphate <=> Diphosphate + ADP-D-glycero-beta-D-manno-heptose (R05644, EC 2.7.7.70). Catalysed by D-beta-D-heptose 7-phosphate kinase / D-beta-D-heptose 1-phosphate adenosyltransferase: GLX_18250.
5) ADP-D-glycero-beta-D-manno-heptose <=> ADP-L-glycero-beta-D-manno-heptose (R05176, EC 5.1.3.20). Catalysed by ADP-L-glycero-D-manno-heptose 6-epimerase: GLX_22060.

## Reaction sequence 65 (genes listed for only part of it)
1) Tetrahydrofolate <=> 5,10-Methylenetetrahydrofolate. 5,10-Methylenetetrahydrofolate + Glycine + H2O <=> Tetrahydrofolate + L-Serine (R00945, EC 2.1.2.1). Catalysed by glycine hydroxymethyltransferase: GLX_06070.
2) 5,10-Methylenetetrahydrofolate <=> 5,10-Methenyltetrahydrofolate. 5,10-Methylenetetrahydrofolate + NADP+ <=> 5,10-Methenyltetrahydrofolate + NADPH (R01220, EC 1.5.1.5). Catalysed by methylenetetrahydrofolate dehydrogenase (NADP+) / methenyltetrahydrofolate cyclohydrolase: GLX_19030.
3) 5,10-Methenyltetrahydrofolate <=> 10-Formyltetrahydrofolate. 5,10-Methenyltetrahydrofolate + H2O <=> 10-Formyltetrahydrofolate + H+ (R01655, EC 3.5.4.9). Catalysed by methylenetetrahydrofolate dehydrogenase (NADP+) / methenyltetrahydrofolate cyclohydrolase: GLX_19030.
4) 10-Formyltetrahydrofolate <=> Tetrahydrofolate. Reaction R00943. No gene is listed for this step.

## Reaction sequence 66 (genes listed for only part of it)
1) L-Valine <=> 3-Methyl-2-oxobutanoic acid. Reaction R01214 (GLX_17830, GLX_20070), as in step 5 of reaction sequence 4.
2) 3-Methyl-2-oxobutanoic acid <=> 2-Dehydropantoate. Reaction R01226. No gene is listed for this step.
3) 2-Dehydropantoate <=> (R)-Pantoate. (R)-Pantoate + NADP+ <=> 2-Dehydropantoate + NADPH + H+ (R02472, EC 1.1.1.169). Catalysed by 2-dehydropantoate 2-reductase: GLX_29980.
4) New starting compound: L-Aspartate <=> beta-Alanine. Reaction R00489. No gene is listed for this step.
5) (R)-Pantoate + beta-Alanine <=> Pantothenate. ATP + (R)-Pantoate + beta-Alanine <=> AMP + Diphosphate + Pantothenate (R02473, EC 6.3.2.1). Catalysed by pantoate--beta-alanine ligase: GLX_14740.

## Reaction sequence 67 (genes listed for only part of it)
1) Pyruvate <=> (R)-2-Methylmalate. Reaction R07399. No gene is listed for this step.
2) (R)-2-Methylmalate <=> 2-Methylmaleate. (R)-2-Methylmalate <=> 2-Methylmaleate + H2O (R03896, EC 4.2.1.35). Catalysed by 3-isopropylmalate/(R)-2-methylmalate dehydratase large subunit: GLX_09190; 3-isopropylmalate/(R)-2-methylmalate dehydratase small subunit: GLX_09180.
3) 2-Methylmaleate <=> D-erythro-3-Methylmalate. 2-Methylmaleate + H2O <=> D-erythro-3-Methylmalate (R03898, EC 4.2.1.35). Catalysed by 3-isopropylmalate/(R)-2-methylmalate dehydratase large subunit: GLX_09190; 3-isopropylmalate/(R)-2-methylmalate dehydratase small subunit: GLX_09180.
4) D-erythro-3-Methylmalate <=> 2-Oxobutanoate. 2-Oxobutanoate + CO2 + NADH + H+ <=> D-erythro-3-Methylmalate + NAD+ (R00994, EC 1.1.1.85). Catalysed by 3-isopropylmalate dehydrogenase: GLX_09170.

## Reaction sequence 68 (genes listed for only part of it)
1) GMP <=> Guanosine. Reaction R01227. No gene is listed for this step.
2) Guanosine <=> Guanine. Guanosine + Orthophosphate <=> Guanine + alpha-D-Ribose 1-phosphate (R02147, EC 2.4.2.1). Catalysed by purine-nucleoside/S-methyl-5'-thioadenosine phosphorylase / adenosine deaminase: GLX_22090.
3) Guanine <=> Xanthine. Guanine + H2O <=> Xanthine + Ammonia (R01676, EC 3.5.4.3). Catalysed by guanine deaminase: GLX_08050.
4) Xanthine <=> Urate. Reaction R02103 (GLX_26890, GLX_26900), as in step 1 of reaction sequence 57.

## Reaction sequence 69 (genes listed for only part of it)
1) Dimethylallyl diphosphate + Isopentenyl diphosphate <=> Geranyl diphosphate. Dimethylallyl diphosphate + Isopentenyl diphosphate <=> Diphosphate + Geranyl diphosphate (R01658, EC 2.5.1.1). Catalysed by farnesyl diphosphate synthase: GLX_06580.
2) Geranyl diphosphate + Isopentenyl diphosphate <=> trans,trans-Farnesyl diphosphate. Geranyl diphosphate + Isopentenyl diphosphate <=> Diphosphate + trans,trans-Farnesyl diphosphate (R02003, EC 2.5.1.10). Catalysed by farnesyl diphosphate synthase: GLX_06580.
3) trans,trans-Farnesyl diphosphate + Isopentenyl diphosphate <=> Geranylgeranyl diphosphate. Reaction R02061. No gene is listed for this step.

## Reaction sequence 70 (genes listed for only part of it)
1) Putrescine <=> N-Acetylputrescine. Reaction R01156. No gene is listed for this step.
2) N-Acetylputrescine <=> N4-Acetylaminobutanal. N-Acetylputrescine + H2O + Oxygen <=> N4-Acetylaminobutanal + Ammonia + Hydrogen peroxide (R04025, EC 1.4.3.4). Catalysed by monoamine oxidase: GLX_01410.
3) N4-Acetylaminobutanal <=> 4-Acetamidobutanoate. N4-Acetylaminobutanal + NAD+ + H2O <=> 4-Acetamidobutanoate + NADH + H+ (R05050, EC 1.2.1.3). Catalysed by aldehyde dehydrogenase (NAD+): GLX_00700.
4) 4-Acetamidobutanoate <=> 4-Aminobutanoate. Reaction R01987. No gene is listed for this step.

## Reaction sequence 71 (genes listed for only part of it)
1) D-Galactose <=> alpha-D-Galactose (R10619, EC 5.1.3.3). Catalysed by aldose 1-epimerase: GLX_14970, GLX_26160.
2) alpha-D-Galactose <=> alpha-D-Galactose 1-phosphate. Reaction R01092. No gene is listed for this step.
3) alpha-D-Galactose 1-phosphate + UDP-glucose <=> UDP-alpha-D-galactose + D-Glucose 1-phosphate. Reaction R00955. No gene is listed for this step.
4) UDP-alpha-D-galactose <=> UDP-glucose. UDP-glucose <=> UDP-alpha-D-galactose (R00291, EC 5.1.3.2). Catalysed by UDP-glucose 4-epimerase: GLX_18700.

## Further reactions
- 3-Oxopropanoate <=> 3-Hydroxypropanoate. 3-Hydroxypropanoate + NADP+ <=> 3-Oxopropanoate + NADPH + H+ (R09289, EC 1.1.1.-). Catalysed by 3-hydroxypropanoate dehydrogenase: GLX_19610; 3-hydroxy acid dehydrogenase / malonic semialdehyde reductase: GLX_11250.
- Propenoyl-CoA <=> Propanoyl-CoA. Propanoyl-CoA + NADP+ <=> Propenoyl-CoA + NADPH + H+ (R00919, EC 1.3.1.-). Catalysed by acrylyl-CoA reductase (NADPH): GLX_20050.
- (R)-3-Hydroxybutanoyl-CoA <=> Crotonoyl-CoA. (R)-3-Hydroxybutanoyl-CoA <=> Crotonoyl-CoA + H2O (R03027, EC 4.2.1.55). Catalysed by 3-hydroxybutyryl-CoA dehydratase: paaN (GLX_23040).
- 2-Oxoglutarate <=> L-Glutamate. L-Glutamate + NADP+ + H2O <=> 2-Oxoglutarate + Ammonia + NADPH + H+ (R00248, EC 1.4.1.13). Catalysed by glutamate synthase (NADPH) large chain: GLX_26120; glutamate synthase (NADPH) small chain: GLX_26110.
- Geranylgeranyl diphosphate <=> Prephytoene diphosphate. 2 Geranylgeranyl diphosphate <=> Diphosphate + Prephytoene diphosphate (R02065, EC 2.5.1.32). Catalysed by 15-cis-phytoene synthase: GLX_25650.
- Prephytoene diphosphate <=> 15-cis-Phytoene. Prephytoene diphosphate <=> Diphosphate + 15-cis-Phytoene (R04218, EC 2.5.1.32). Catalysed by 15-cis-phytoene synthase: GLX_25650.
- 5-Oxopentanoate <=> Glutarate. 5-Oxopentanoate + NAD+ + H2O <=> Glutarate + NADH + H+ (R02401, EC 1.2.1.20). Catalysed by succinate-semialdehyde dehydrogenase / glutarate-semialdehyde dehydrogenase: GLX_01630, GLX_02710, GLX_07850, GLX_11540, GLX_16210.
- D-Lysine <=> 6-Amino-2-oxohexanoate (R13034). Catalysed by D-lysine oxidase: GLX_01030.
- Hydroxypyruvate <=> D-Glycerate. D-Glycerate + NAD+ <=> Hydroxypyruvate + NADH + H+ (R01388, EC 1.1.1.81). Catalysed by glyoxylate/hydroxypyruvate reductase: GLX_14540.
- D-Glycerate <=> 2-Phospho-D-glycerate. D-Glycerate + ATP <=> 2-Phospho-D-glycerate + ADP (R08572, EC 2.7.1.165). Catalysed by glycerate 2-kinase: GLX_24720.
- 2-Phosphoglycolate <=> Glycolate. 2-Phosphoglycolate + H2O <=> Glycolate + Orthophosphate (R01334, EC 3.1.3.18). Catalysed by phosphoglycolate phosphatase: GLX_00050, GLX_27080.
- Hydroxypyruvate <=> D-Glycerate. D-Glycerate + NADP+ <=> Hydroxypyruvate + NADPH + H+ (R01392, EC 1.1.1.79, 1.1.1.81). Catalysed by glyoxylate/hydroxypyruvate reductase: GLX_14540.
- (GlcN)1 (Ino(acyl)-P)1 (Man)2 (EtN)1 (P)1 <=> (GlcN)1 (Ino(acyl)-P)1 (Man)3 (EtN)1 (P)1. Dolichyl phosphate D-mannose + G00148 <=> Dolichyl phosphate + G00149 (R05922, EC 2.4.1.-). Catalysed by GPI mannosyltransferase 3: GLX_19090.
- Demethylmenaquinol <=> Menaquinol. Demethylmenaquinol + S-Adenosyl-L-methionine <=> Menaquinol + S-Adenosyl-L-homocysteine (R09736, EC 2.1.1.163). Catalysed by demethylmenaquinone methyltransferase / 2-methoxy-6-polyprenyl-1,4-benzoquinol methylase: GLX_28090.
- D-Xylulose <=> D-Xylulose 5-phosphate. ATP + D-Xylulose <=> ADP + D-Xylulose 5-phosphate (R01639, EC 2.7.1.17). Catalysed by xylulokinase: GLX_27640.
- Phenylacetic acid <=> Phenylacetyl-CoA. ATP + Phenylacetic acid + CoA <=> AMP + Diphosphate + Phenylacetyl-CoA (R02539, EC 6.2.1.30). Catalysed by phenylacetate-CoA ligase: paaF (GLX_22980).
- Phenylacetyl-CoA <=> 2-(1,2-Epoxy-1,2-dihydrophenyl)acetyl-CoA. Phenylacetyl-CoA + Oxygen + NADPH + H+ <=> 2-(1,2-Epoxy-1,2-dihydrophenyl)acetyl-CoA + H2O + NADP+ (R09838, EC 1.14.13.149). Catalysed by ring-1,2-phenylacetyl-CoA epoxidase subunit PaaA: paaA (GLX_22990); ring-1,2-phenylacetyl-CoA epoxidase subunit PaaB: paaB (GLX_23000); ring-1,2-phenylacetyl-CoA epoxidase subunit PaaC: paaI (GLX_23010); ring-1,2-phenylacetyl-CoA epoxidase subunit PaaD: paaJ (GLX_23020); ring-1,2-phenylacetyl-CoA epoxidase subunit PaaE: paaE (GLX_23030).
- 2-(1,2-Epoxy-1,2-dihydrophenyl)acetyl-CoA <=> 2-Oxepin-2(3H)-ylideneacetyl-CoA (R09837, EC 5.3.3.18). Catalysed by 2-(1,2-epoxy-1,2-dihydrophenyl)acetyl-CoA isomerase: paaG (GLX_22970).
- 3-Oxo-5,6-dehydrosuberyl-CoA <=> 5-Carboxy-2-pentenoyl-CoA. 3-Oxo-5,6-dehydrosuberyl-CoA + CoA <=> 5-Carboxy-2-pentenoyl-CoA + Acetyl-CoA (R09839, EC 2.3.1.223). Catalysed by 2-(1,2-epoxy-1,2-dihydrophenyl)acetyl-CoA isomerase: paaG.
- Coproporphyrin III <=> Fe-coproporphyrin III. Fe-coproporphyrin III + 2 H+ <=> Coproporphyrin III + Fe2+ (R11329, EC 4.99.1.9). Catalysed by protoporphyrin/coproporphyrin ferrochelatase: GLX_19240.
- (Z)-But-2-ene-1,2,3-tricarboxylate <=> (2S,3R)-3-Hydroxybutane-1,2,3-tricarboxylate. (2S,3R)-3-Hydroxybutane-1,2,3-tricarboxylate <=> (Z)-But-2-ene-1,2,3-tricarboxylate + H2O (R04425, EC 4.2.1.99). Catalysed by aconitate hydratase A / 2-methylisocitrate dehydratase: GLX_19340.
- L-Leucine <=> 4-Methyl-2-oxopentanoate. L-Leucine + 2-Oxoglutarate <=> 4-Methyl-2-oxopentanoate + L-Glutamate (R01090, EC 2.6.1.42). Catalysed by branched-chain amino acid aminotransferase: GLX_17830, GLX_20070.
- Oxaloacetate <=> L-Aspartate. L-Aspartate + 2-Oxoglutarate <=> Oxaloacetate + L-Glutamate (R00355, EC 2.6.1.1). Catalysed by aspartate aminotransferase: GLX_09460, GLX_09470.
- Glycine <=> 5-Aminolevulinate. Succinyl-CoA + Glycine <=> 5-Aminolevulinate + CoA + CO2 (R00830, EC 2.3.1.37). Catalysed by 5-aminolevulinate synthase: GLX_24670.
- Sirohydrochlorin <=> Siroheme. Siroheme + 2 H+ <=> Fe2+ + Sirohydrochlorin (R02864, EC 4.99.1.4). Catalysed by uroporphyrin-III C-methyltransferase / precorrin-2 dehydrogenase / sirohydrochlorin ferrochelatase: GLX_14750.
- Anthraniloyl-CoA <=> 2-Methylquinolin-4-ol. Anthraniloyl-CoA + 2 Malonyl-CoA <=> 2-Methylquinolin-4-ol + 3 CO2 + 3 CoA (R12049, EC 2.3.1.-). Catalysed by acyl carrier protein: GLX_00410, GLX_00550.
- Indoleglycerol phosphate <=> Indole. Indoleglycerol phosphate <=> Indole + D-Glyceraldehyde 3-phosphate (R02340, EC 4.2.1.20). Catalysed by tryptophan synthase alpha chain: GLX_18350; tryptophan synthase beta chain: GLX_18360.
- Acetate <=> Acetyl phosphate. ATP + Acetate <=> ADP + Acetyl phosphate (R00315, EC 2.7.2.1). Catalysed by acetate kinase: GLX_17320.
- Acetate <=> Acetyl-CoA. ATP + Acetate + CoA <=> AMP + Diphosphate + Acetyl-CoA (R00235, EC 6.2.1.1). Catalysed by acetyl-CoA synthetase: GLX_01120.
- L-Gulonate <=> L-Gulono-1,4-lactone. L-Gulono-1,4-lactone + H2O <=> L-Gulonate (R02933, EC 3.1.1.17). Catalysed by gluconolactonase: GLX_16340.
- 5,10-Methylenetetrahydrofolate <=> 5-Methyltetrahydrofolate. 5-Methyltetrahydrofolate + NAD+ <=> 5,10-Methylenetetrahydrofolate + NADH + H+ (R07168, EC 1.5.1.54). Catalysed by methylenetetrahydrofolate reductase (NADH): GLX_05160.
- L-Tryptophan <=> Tryptamine. L-Tryptophan <=> Tryptamine + CO2 (R00685, EC 4.1.1.105, 4.1.1.28). Catalysed by aromatic-L-amino-acid/L-tryptophan decarboxylase: GLX_05560.
- 2-trans,6-trans-Farnesal <=> Farnesoic acid. 2-trans,6-trans-Farnesal + NAD+ + H2O <=> Farnesoic acid + NADH + H+ (R08146, EC 1.2.1.3). Catalysed by aldehyde dehydrogenase (NAD+): GLX_00700.
- L-Threonine <=> 2-Oxobutanoate. L-Threonine <=> 2-Oxobutanoate + Ammonia (R00996, EC 4.3.1.19). Catalysed by threonine dehydratase: GLX_10030.
- 7,8-Dihydroneopterin 3'-triphosphate <=> 6-Pyruvoyltetrahydropterin. 7,8-Dihydroneopterin 3'-triphosphate <=> 6-Pyruvoyltetrahydropterin + Triphosphate (R04286, EC 4.2.3.12). Catalysed by 6-pyruvoyltetrahydropterin/6-carboxytetrahydropterin synthase: GLX_00280.
- L-Serine <=> O-Acetyl-L-serine. L-Serine + Acetyl-CoA <=> O-Acetyl-L-serine + CoA (R00586, EC 2.3.1.30). Catalysed by serine O-acetyltransferase: GLX_00730, GLX_24220.
- L-Tyrosine <=> Tyramine. L-Tyrosine <=> Tyramine + CO2 (R00736, EC 4.1.1.28). Catalysed by aromatic-L-amino-acid/L-tryptophan decarboxylase: GLX_05560.
- Ammonia <=> L-Glutamine. ATP + L-Glutamate + Ammonia <=> ADP + Orthophosphate + L-Glutamine (R00253, EC 6.3.1.2). Catalysed by glutamine synthetase: GLX_21030.
- L-Tyrosine <=> 3-(4-Hydroxyphenyl)pyruvate. L-Tyrosine + 2-Oxoglutarate <=> 3-(4-Hydroxyphenyl)pyruvate + L-Glutamate (R00734, EC 2.6.1.1, 2.6.1.9). Catalysed by aspartate aminotransferase: GLX_09460, GLX_09470; histidinol-phosphate aminotransferase: GLX_20670.
- Palmitoyl-CoA <=> 3-Dehydrosphinganine. Palmitoyl-CoA + L-Serine <=> 3-Dehydrosphinganine + CoA + CO2 (R01281, EC 2.3.1.50). Catalysed by serine palmitoyltransferase: GLX_00540.
- Uracil <=> (Z)-3-Ureidoacrylate peracid. Uracil + Reduced FMN + Oxygen <=> (Z)-3-Ureidoacrylate peracid + FMN (R09936, EC 1.14.99.46). Catalysed by flavin reductase: GLX_02380, GLX_18290.
- L-Serine <=> Pyruvate. L-Serine <=> Pyruvate + Ammonia (R00220, EC 4.3.1.19). Catalysed by threonine dehydratase: GLX_10030.
- 3-Aminopropanal <=> beta-Alanine. 3-Aminopropanal + NAD+ + H2O <=> beta-Alanine + NADH + H+ (R00904, EC 1.2.1.3). Catalysed by aldehyde dehydrogenase (NAD+): GLX_00700.
- 8-Amino-7-(carboxyamino)nonanoate <=> Dethiobiotin. 8-Amino-7-(carboxyamino)nonanoate + ATP <=> Dethiobiotin + ADP + Orthophosphate (R12934, EC 6.3.3.3). Catalysed by dethiobiotin synthetase: GLX_05870.
- UDP-2-acetamido-2-deoxy-alpha-D-ribo-hex-3-uluronate <=> UDP-2-acetamido-3-amino-2,3-dideoxy-alpha-D-glucuronate. UDP-2-acetamido-2-deoxy-alpha-D-ribo-hex-3-uluronate + L-Glutamate <=> UDP-2-acetamido-3-amino-2,3-dideoxy-alpha-D-glucuronate + 2-Oxoglutarate (R10141, EC 2.6.1.98). Catalysed by UDP-2-acetamido-2-deoxy-ribo-hexuluronate aminotransferase: GLX_26760.
- S-Adenosyl-L-homocysteine <=> L-Homocysteine. S-Adenosyl-L-homocysteine + H2O <=> Adenosine + L-Homocysteine (R00192, EC 3.13.2.1). Catalysed by adenosylhomocysteinase: GLX_14510.
- 1D-myo-Inositol 3-phosphate <=> myo-Inositol. 1D-myo-Inositol 3-phosphate + H2O <=> myo-Inositol + Orthophosphate (R01187, EC 3.1.3.25). Catalysed by myo-inositol-1(or 4)-monophosphatase: GLX_00450, GLX_20890.
- Glycerone <=> Glycerone phosphate. ATP + Glycerone <=> ADP + Glycerone phosphate (R01011, EC 2.7.1.29). Catalysed by glycerone kinase: GLX_05270.
- 5-Hydroxy-L-tryptophan <=> Serotonin. 5-Hydroxy-L-tryptophan <=> Serotonin + CO2 (R02701, EC 4.1.1.28). Catalysed by aromatic-L-amino-acid/L-tryptophan decarboxylase: GLX_05560.
- 3,4-Dihydroxy-L-phenylalanine <=> Dopamine. 3,4-Dihydroxy-L-phenylalanine <=> Dopamine + CO2 (R02080, EC 4.1.1.28). Catalysed by aromatic-L-amino-acid/L-tryptophan decarboxylase: GLX_05560.
- 1-Acyl-sn-glycerol 3-phosphate <=> Phosphatidate. Phosphatidate + CoA <=> 1-Acyl-sn-glycerol 3-phosphate + Acyl-CoA (R02241, EC 2.3.1.51). Catalysed by 1-acyl-sn-glycerol-3-phosphate acyltransferase: GLX_09680.
- 2,5-Dioxopentanoate <=> 2-Oxoglutarate. 2,5-Dioxopentanoate + NADP+ + H2O <=> 2-Oxoglutarate + NADPH + H+ (R00264, EC 1.2.1.3). Catalysed by aldehyde dehydrogenase (NAD+): GLX_00700.
- (S)-1-Pyrroline-5-carboxylate <=> L-Proline. L-Proline + NAD+ <=> (S)-1-Pyrroline-5-carboxylate + NADH + H+ (R01248, EC 1.5.1.2). Catalysed by pyrroline-5-carboxylate reductase: GLX_22030.
- N-Acetylmuramic acid alpha-1-phosphate <=> UDP-N-acetylmuramate. N-Acetylmuramic acid alpha-1-phosphate + UTP <=> UDP-N-acetylmuramate + Diphosphate (R11025, EC 2.7.7.99). Catalysed by N-acetyl-alpha-D-muramate 1-phosphate uridylyltransferase: GLX_13990.
- Prephenate <=> 3-(4-Hydroxyphenyl)pyruvate. Prephenate + NAD+ <=> 3-(4-Hydroxyphenyl)pyruvate + CO2 + NADH + H+ (R01728, EC 1.3.1.12). Catalysed by cyclohexadieny/prephenate dehydrogenase: GLX_17400.
- Succinate semialdehyde <=> Succinate. Succinate semialdehyde + NAD+ + H2O <=> Succinate + NADH + H+ (R00713, EC 1.2.1.16). Catalysed by succinate-semialdehyde dehydrogenase / glutarate-semialdehyde dehydrogenase: GLX_01630, GLX_02710, GLX_07850, GLX_11540, GLX_16210.
- Succinate semialdehyde <=> Succinate. Succinate semialdehyde + NADP+ + H2O <=> Succinate + NADPH + H+ (R00714, EC 1.2.1.16, 1.2.1.79). Catalysed by succinate-semialdehyde dehydrogenase / glutarate-semialdehyde dehydrogenase: GLX_01630, GLX_02710, GLX_07850, GLX_11540, GLX_16210.
- L-Arogenate <=> L-Tyrosine. L-Arogenate + NAD+ <=> L-Tyrosine + CO2 + NADH + H+ (R00732, EC 1.3.1.43). Catalysed by cyclohexadieny/prephenate dehydrogenase: GLX_17400.
- L-Arogenate <=> L-Phenylalanine. L-Arogenate <=> L-Phenylalanine + H2O + CO2 (R00691, EC 4.2.1.51). Catalysed by prephenate dehydratase: GLX_05460.
- L-Ornithine <=> Putrescine. L-Ornithine <=> Putrescine + CO2 (R00670, EC 4.1.1.17). Catalysed by ornithine decarboxylase: GLX_19300.
- N-Acylsphingosine <=> Glucosylceramide. UDP-glucose + N-Acylsphingosine <=> UDP + Glucosylceramide (R01497, EC 2.4.1.80). Catalysed by ceramide glucosyltransferase: GLX_13930.
- Starch <=> D-Glucose 1-phosphate. Starch + Orthophosphate <=> Amylose + D-Glucose 1-phosphate (R02111, EC 2.4.1.1). Catalysed by 4-alpha-glucanotransferase: GLX_01500.
- D-Glucose 1-phosphate <=> D-Glucose 6-phosphate (R08639, EC 5.4.2.2). Catalysed by phosphoglucomutase: GLX_05310.
- Ubiquinone + NADH + H+ => Ubiquinol + NAD+. Ubiquinone + NADH + H+ + 4 H+ <=> Ubiquinol + NAD+ + 4 H+ (R11945, EC 7.1.1.2). Catalysed by NADH-quinone oxidoreductase subunit A: nuoA (GLX_08770); NADH-quinone oxidoreductase subunit B: nuoB (GLX_08760); NADH-quinone oxidoreductase subunit C: nuoC (GLX_08750); NADH-quinone oxidoreductase subunit D: nuoD (GLX_08740); NADH-quinone oxidoreductase subunit E: nuoE (GLX_08730); NADH-quinone oxidoreductase subunit F: nuoF (GLX_08720); NADH-quinone oxidoreductase subunit G: nuoG (GLX_08710); NADH-quinone oxidoreductase subunit H: nuoH (GLX_08700); NADH-quinone oxidoreductase subunit I: nuoI (GLX_08690); NADH-quinone oxidoreductase subunit J: nuoJ (GLX_08680); NADH-quinone oxidoreductase subunit K: nuoK (GLX_08670); NADH-quinone oxidoreductase subunit L: nuoL (GLX_08660); NADH-quinone oxidoreductase subunit M: nuoM (GLX_12600); NADH-quinone oxidoreductase subunit N: nuoN (GLX_08650).
- D-Ribose 5-phosphate <=> 5-Phospho-alpha-D-ribose 1-diphosphate. ATP + D-Ribose 5-phosphate <=> AMP + 5-Phospho-alpha-D-ribose 1-diphosphate (R01049, EC 2.7.6.1). Catalysed by ribose-phosphate pyrophosphokinase: GLX_22110.
- 2-Oxoadipate <=> Glutaryl-CoA. 2-Oxoadipate + CoA + NAD+ <=> Glutaryl-CoA + CO2 + NADH + H+ (R01933, EC 1.2.1.-). Catalysed by dihydrolipoyl dehydrogenase: GLX_07530, GLX_19840; 2-oxoglutarate dehydrogenase E2 component (dihydrolipoamide succinyltransferase): GLX_19830.
- Malonyl-[acyl-carrier protein] + Hexadecanoyl-[acp] <=> 3-Oxostearoyl-[acp]. Hexadecanoyl-[acp] + Malonyl-[acyl-carrier protein] <=> 3-Oxostearoyl-[acp] + Acyl-carrier protein + CO2 (R07762, EC 2.3.1.179). Catalysed by 3-oxoacyl-[acyl-carrier-protein] synthase II: GLX_00420.
- 3-Oxostearoyl-[acp] <=> (3R)-3-Hydroxyoctadecanoyl-[acyl-carrier protein]. 3-Oxostearoyl-[acp] + NADPH + H+ <=> (3R)-3-Hydroxyoctadecanoyl-[acyl-carrier protein] + NADP+ (R07763, EC 1.1.1.100). Catalysed by 3-oxoacyl-[acyl-carrier protein] reductase: GLX_00400, GLX_06520.
- (3R)-3-Hydroxyoctadecanoyl-[acyl-carrier protein] <=> (2E)-Octadecenoyl-[acp]. (3R)-3-Hydroxyoctadecanoyl-[acyl-carrier protein] <=> (2E)-Octadecenoyl-[acp] + H2O (R07764, EC 2.3.1.-, 4.2.1.-). Catalysed by 3-hydroxyacyl-[acyl-carrier-protein] dehydratase: GLX_25860.
- (2E)-Octadecenoyl-[acp] <=> Octadecanoyl-[acyl-carrier protein]. (2E)-Octadecenoyl-[acp] + NADH + H+ <=> Octadecanoyl-[acyl-carrier protein] + NAD+ (R07765, EC 1.3.1.9). Catalysed by enoyl-[acyl-carrier protein] reductase I: GLX_06170; enoyl-[acyl-carrier protein] reductase II: GLX_05750.
- Retinol <=> Retinal. Retinol + NAD+ <=> Retinal + NADH + H+ (R02124, EC 1.1.1.1). Catalysed by S-(hydroxymethyl)glutathione dehydrogenase / alcohol dehydrogenase: GLX_06680; alcohol dehydrogenase, propanol-preferring: GLX_07290, GLX_21790.
- CoA <=> Acyl-carrier protein. CoA + Apo-[acyl-carrier protein] <=> Adenosine 3',5'-bisphosphate + Acyl-carrier protein (R01625, EC 2.7.8.7). Catalysed by holo-[acyl-carrier protein] synthase: GLX_25730.

The pathway described above: Metabolic pathways - Komagataeibacter medellinensis
KEGG pathway gxy01100
